Reactions with no subsystem in Escherichia coli P0305260 1
Subsystem of AGORA2 Escherichia coli P0305260 1, a genome-scale metabolic model of Escherichia coli P0305260 1, version 2.01. It holds 36 reactions and 11 genes.

1. ATP synthase (four protons for one ATP), periplasmatic (ATPS4pp)
   ADP [cytosol] + 4 proton [periplasm] + hydrogenphosphate [cytosol] → ATP [cytosol] + Water [cytosol] + 3 proton [cytosol]

2. cytochrome oxidase bd (ubiquinol-8: 2 protons), periplasmatic (CYTBDpp)
   2 proton [cytosol] + 0.5 O2 [cytosol] + Ubiquinol-8 [cytosol] → Water [cytosol] + 2 proton [periplasm] + Ubiquinone-8 [cytosol]

3. formate dehydrogenase (quinone-8: 2 protons), periplasmatic (FDH2pp)
   Formate [cytosol] + 3 proton [cytosol] + Ubiquinone-8 [cytosol] → Carbon dioxide [cytosol] + 2 proton [periplasm] + Ubiquinol-8 [cytosol]

4. FMNH2-dependent monooxygenase (FDMO), EC 1.14.14.5
   Reduced FMN + Isethionic acid + O2 → FMN + glycolaldehyde + Water + proton + Sulfite  (cytosol)
   Genes: ECP03052601_RS04685

5. FMNH2-dependent monooxygenase (methanesulfonate) (FDMO2), EC 1.14.14.34, 1.14.14.5, 1.14.14.
   Reduced FMN + methanesulfonate + O2 → formaldehyde + FMN + Water + proton + Sulfite  (cytosol)
   Genes: ECP03052601_RS04685

6. FMNH2-dependent monooxygenase (ethanesulfonate) (FDMO3)
   ethanesulfonate + Reduced FMN + O2 → Acetaldehyde + FMN + Water + proton + Sulfite  (cytosol)
   Genes: ECP03052601_RS04685

7. FMNH2-dependent monooxygenase (butanesulfonate) (FDMO4), EC 1.14.14.5
   butanesulfonate + Reduced FMN + O2 → Butanal + FMN + Water + proton + Sulfite  (cytosol)
   Genes: ECP03052601_RS04685

8. FMN-dependent monooxygenase (hexanesulfonate) (FDMO5)
   Reduced FMN + hexanesulfonate + O2 → FMN + Water + proton + hexanal + Sulfite  (cytosol)
   Genes: ECP03052601_RS04685

9. FMNH2-dependent monooxygenase (sulfoacetate) (FDMO6)
   Reduced FMN + O2 + sulfoacetate → FMN + glyoxylate + Water + proton + Sulfite  (cytosol)
   Genes: ECP03052601_RS04685

10. frdo (FRDO), EC 1.18.1.2
   Reduced ferredoxin + Nicotinamide adenine dinucleotide phosphate → Oxidized ferredoxin + proton + Nicotinamide adenine dinucleotide phosphate - reduced  (cytosol)
   Genes: ECP03052601_RS20705

11. hydrogen:ferredoxin oxidoreductase (HYD4), EC 1.12.7.2
   Reduced ferredoxin → Oxidized ferredoxin + Hydrogen  (cytosol)

12. hydrogenase (ubiquinone-8: 2 protons), periplasmatic (HYD1pp)
   Hydrogen [cytosol] + 2 proton [cytosol] + Ubiquinone-8 [cytosol] → 2 proton [periplasm] + Ubiquinol-8 [cytosol]

13. Hydrogenase (menaquinone8: 2 protons), periplasmatic (HYD2pp)
   Hydrogen [cytosol] + 2 proton [cytosol] + Menaquinone 8 [cytosol] → 2 proton [periplasm] + Menaquinol 8 [cytosol]

14. Cytochrome oxidase, proton pump (Menaquinol), periplasmatic (CYOmqpp)
   4 proton [cytosol] + Menaquinol 8 [cytosol] + 0.5 O2 [cytosol] → Water [cytosol] + 4 proton [periplasm] + Menaquinone 8 [cytosol]

15. NADH dehydrogenase (menaquinone-8 & 0 protons) (NADH10), EC 1.6.5.3
   proton + Menaquinone 8 + Nicotinamide adenine dinucleotide - reduced → Menaquinol 8 + Nicotinamide adenine dinucleotide  (cytosol)
   Genes: ECP03052601_RS05595

16. cytochrome oxidase bd (menaquinol-8: 2 protons), periplasmatic (CYTBD2pp)
   2 proton [cytosol] + Menaquinol 8 [cytosol] + 0.5 O2 [cytosol] → Water [cytosol] + 2 proton [periplasm] + Menaquinone 8 [cytosol]

17. bio1
   0.0079397 10-Formyltetrahydrofolate + 0.0079397 2-Demethylmenaquinone 8 + 0.0079397 5-Methyltetrahydrofolate + 0.0079397 acyl carrier protein + 0.0018061 Peptidoglycan polymer (n subunits) + 0.0079397 Adenosylcobalamin + 0.26756 L-alanine + 0.0079397 S-Adenosyl-L-methionine + 0.1934 L-arginine + 0.14833 L-asparagine + 0.14833 L-aspartate + 41.2914 ATP + 0.0079397 calcium(2+) + 0.0079397 Chloride + 0.0085871 cardiolipin (tetraoctadecanoyl, n-C18:0) + 0.0085871 cardiolipin (14-methyl-hexadecanoyl, anteiso-C17) + 0.0085871 cardiolipin (15-methyl-hexadecanoyl, iso-C17) + 0.0079397 Coenzyme A + 0.0079397 Co2+ + 0.025039 core oligosaccharide lipid A + 0.026124 CTP + 0.0079397 Cu2+ + 0.056954 L-cysteine + 0.013195 dATP + 0.013678 dCTP + 0.013678 dGTP + DNA replication + 0.013195 dTTP + 0.0079397 Flavin adenine dinucleotide oxidized + 0.0079397 Fe2+ + 0.0079397 Fe3+ + 0.261 L-glutamine + 0.261 L-glutamate + 0.40933 Glycine + 0.0079397 Reduced glutathione + 0.042403 GTP + 41.257 proton + 0.081948 L-histidine + 0.27043 L-isoleucine + 0.0079397 potassium + 0.02504 KDO(2)-lipid IV(A) with laurate + 0.34746 L-leucine + 0.3237 L-lysine + 0.1135 L-methionine + 0.0079397 magnesium + 0.0079397 Mn2+ + 0.0079397 Menaquinone 8 + 0.0079397 Nicotinamide adenine dinucleotide + 0.0079397 Nicotinamide adenine dinucleotide phosphate + 0.0085871 phosphatidylethanolamine (dioctadecanoyl, n-C18:0) + 0.0085871 Phosphatidylethanolamine (14-methyl-hexadecanoyl, anteiso-C17) + 0.0085871 Phosphatidylethanolamine (15-methyl-hexadecanoyl, iso-C17) + 0.0085871 Phosphatidylglycerol (dioctadecanoyl, n-C18:0) + 0.0085871 Phosphatidylglycerol (14-methyl-hexadecanoyl, anteiso-C17) + 0.0085871 Phosphatidylglycerol (15-methyl-hexadecanoyl, iso-C17) + 0.17619 L-phenylalanine + 0.0079397 Protoheme + 0.16103 L-proline + Protein biosynthesis + 0.0079397 Putrescine + 0.0079397 Pyridoxal 5-phosphate + 0.0079397 Ubiquinone-8 + 0.0079397 Riboflavin + RNA transcription + 0.21675 L-serine + 0.0079397 Siroheme + 0.0079397 sulfate + 0.0079397 Spermidine + 0.0079397 5,6,7,8-Tetrahydrofolate + 0.0079397 Thiamine diphosphate + 0.18684 L-threonine + 0.054496 L-tryptophan + 0.11104 L-tyrosine + 0.0018061 Undecaprenyl diphosphate + 0.028225 UTP + 0.30772 L-valine + 0.0079397 Zinc → 0.0072242 Peptidoglycan polymer (n-1 subunits) + 41.257 ADP + 0.0079397 apoprotein + Produced biomass + 0.0079397 Cobinamide + 0.0079397 5,6-Dimethylbenzimidazole + 45.354 Water + 41.2491 hydrogenphosphate + 0.18489 Diphosphate  (cytosol)

18. Dimethyl sulfoxide reductase (Menaquinol 8) (DMSOR1), EC 1.8.5.3
   Dimethyl sulfoxide + Menaquinol 8 → Dimethyl sulfide + Water + Menaquinone 8  (cytosol)
   Genes: ECP03052601_RS04480 and ECP03052601_RS04485 and ECP03052601_RS04475

19. Dimethyl sulfoxide reductase (Menaquinol), periplasmatic (DMSORmqpp)
   Dimethyl sulfoxide [periplasm] + Menaquinol 8 [cytosol] → Dimethyl sulfide [periplasm] + Water [periplasm] + Menaquinone 8 [cytosol]

20. Ammonia-forming cytochrome c nitrite reductase, periplasmic (Menaquinol), periplasmatic (NO2rPmqpp)
   2 proton [periplasm] + 3 Menaquinol 8 [cytosol] + Nitrite [periplasm] → 2 Water [periplasm] + 3 Menaquinone 8 [cytosol] + Ammonium [periplasm]

21. Nitrate reductase (Menaquinol-8), periplasmatic (NO3R2pp)
   2 proton [cytosol] + Menaquinol 8 [cytosol] + Nitrate [cytosol] → Water [cytosol] + 2 proton [periplasm] + Menaquinone 8 [cytosol] + Nitrite [cytosol]

22. Cytochrome c nitrite reductase (NTRIR5), EC 1.7.2.2
   6 Ferricytochrome c + 2 Water + Ammonium ⇌ 6 Ferrocytochrome C + 8 proton + Nitrite  (cytosol)
   Genes: ECP03052601_RS21550

23. Respiratory nitrate reductase, periplasmic (Menaquinol), periplasmatic (NO3rPmqpp)
   Menaquinol 8 [cytosol] + Nitrate [periplasm] → Water [periplasm] + Menaquinone 8 [cytosol] + Nitrite [periplasm]

24. Ammonia-forming cytochrome c nitrite reductase, periplasmic (Ubiquinol), periplasmatic (NO2rPuqpp)
   2 proton [periplasm] + Nitrite [periplasm] + 3 Ubiquinol-8 [cytosol] → 2 Water [periplasm] + Ammonium [periplasm] + 3 Ubiquinone-8 [cytosol]

25. Trimethylamine N-oxide reductase (menaquinol 8) (TMAOR1), EC 1.6.6.9
   proton + Menaquinol 8 + Trimethylamine N-oxide → Water + Menaquinone 8 + trimethylamine  (cytosol)
   Genes: ECP03052601_RS04485 and ECP03052601_RS04475 and ECP03052601_RS04480

26. Trimethylamine N-oxide reductase menaquinol 8 (extracellular) irreversible, periplasmatic (TMAOR1epp)
   proton [periplasm] + Menaquinol 8 [cytosol] + Trimethylamine N-oxide [periplasm] → Water [periplasm] + Menaquinone 8 [cytosol] + trimethylamine [periplasm]

27. Trimethylamine N-oxide reductase demethylmenaquinol 8 (extracellular), periplasmatic (TMAOR2epp)
   2-Demethylmenaquinol 8 [cytosol] + proton [periplasm] + Trimethylamine N-oxide [periplasm] ⇌ 2-Demethylmenaquinone 8 [cytosol] + Water [periplasm] + trimethylamine [periplasm]

28. Hydrogenase (Demethylmenaquinone-8: 2 protons) (HYD3), EC 1.12.99.6
   2-Demethylmenaquinone 8 + Hydrogen → 2-Demethylmenaquinol 8  (cytosol)
   Genes: (ECP03052601_RS04885 or ECP03052601_RS15500) and (ECP03052601_RS04880 or ECP03052601_RS15515)

29. Dimethyl sulfoxide reductase (Demethylmenaquinol 8) (DMSOR2), EC 1.8.5.3
   2-Demethylmenaquinol 8 + Dimethyl sulfoxide → 2-Demethylmenaquinone 8 + Dimethyl sulfide + Water  (cytosol)
   Genes: ECP03052601_RS04475 and ECP03052601_RS04485 and ECP03052601_RS04480

30. NADH dehydrogenase (demethylmenaquinone-8 & 0 protons) (NADH9), EC 1.6.5.3
   2-Demethylmenaquinone 8 + proton + Nicotinamide adenine dinucleotide - reduced → 2-Demethylmenaquinol 8 + Nicotinamide adenine dinucleotide  (cytosol)
   Genes: ECP03052601_RS05595

31. Dimethyl sulfoxide reductase (2-demethylmenaquinone), periplasmatic (DMSORdmqpp)
   2-Demethylmenaquinol 8 [cytosol] + Dimethyl sulfoxide [periplasm] → 2-Demethylmenaquinone 8 [cytosol] + Dimethyl sulfide [periplasm] + Water [periplasm]

32. Trimethylamine N-oxide reductase (demethylmenaquinol 8) (TMAOR2), EC 1.6.6.9
   2-Demethylmenaquinol 8 + proton + Trimethylamine N-oxide → 2-Demethylmenaquinone 8 + Water + trimethylamine  (cytosol)
   Genes: ECP03052601_RS04480 and ECP03052601_RS04475 and ECP03052601_RS04485

33. NADH dehydrogenase (ubiquinone-8 ) (NADH5), EC 1.6.5.3
   proton + Nicotinamide adenine dinucleotide - reduced + Ubiquinone-8 → Nicotinamide adenine dinucleotide + Ubiquinol-8  (cytosol)
   Genes: ECP03052601_RS05595

34. NADH dehydrogenase (ubiquinone-8 & 3.5 protons), periplasmatic (NADH6pp)
   4.5 proton [cytosol] + Nicotinamide adenine dinucleotide - reduced [cytosol] + Ubiquinone-8 [cytosol] → 3.5 proton [periplasm] + Nicotinamide adenine dinucleotide [cytosol] + Ubiquinol-8 [cytosol]

35. Nitrate reductase (Ubiquinol-8), periplasmatic (NO3R1pp)
   2 proton [cytosol] + Nitrate [cytosol] + Ubiquinol-8 [cytosol] → Water [cytosol] + 2 proton [periplasm] + Nitrite [cytosol] + Ubiquinone-8 [cytosol]

36. Respiratory nitrate reductase, periplasmic (Ubiquinol), periplasmatic (NO3rPuqpp)
   Nitrate [periplasm] + Ubiquinol-8 [cytosol] → Water [periplasm] + Nitrite [periplasm] + Ubiquinone-8 [cytosol]